One subsystem of KBase model GCF_000376645.1, a genome-scale metabolic model of Mannheimia haemolytica M42548: 11 reactions and 14 genes.
The model file names no subsystems; reactions are grouped by the subsystem or pathway that their identifiers have in BiGG, VMH, KEGG or MetaCyc, so a group may be only a fragment of its pathway.

reaction | equation | compartment | EC | gene rule | PMID
phosphate:oxaloacetate carboxy-lyase (adding phosphate;phosphoenolpyruvate-forming) | Phosphate + Oxaloacetate + H+ <=> H2O + CO2 + Phosphoenolpyruvate | cytosol | 4.1.1.31 | MHH_RS25515 | -
oxaloacetate carboxy-lyase (pyruvate-forming) | Oxaloacetate + H+ => CO2 + Pyruvate | cytosol | 1.1.1.38, 1.1.1.40, 4.1.1.112 | MHH_RS18920 or MHH_RS18915 or MHH_RS18910 | -
(R)-Lactate:ferricytochrome-c 2-oxidoreductase | 2 Cytochrome c3+ + D-Lactate <=> Pyruvate + 2 H+ + 2 Cytochrome c2+ | cytosol | 1.1.2.4 | MHH_RS24555 | -
(R)-Lactate:NAD+ oxidoreductase | NAD + D-Lactate <=> NADH + Pyruvate + H+ | cytosol | 1.1.1.28 | MHH_RS24555 | -
(S)-Lactate:ferricytochrome-c 2-oxidoreductase | 2 Cytochrome c3+ + L-Lactate <=> Pyruvate + 2 H+ + 2 Cytochrome c2+ | cytosol | 1.1.2.3 | MHH_RS15210 | -
Acetyl-CoA:formate C-acetyltransferase | Acetyl-CoA + Formate <=> CoA + Pyruvate | cytosol | 2.3.1.54 | (MHH_RS20770 and MHH_RS19655) or MHH_RS19665 | -
(S)-lactaldehyde:NAD+ oxidoreductase | H2O + NAD + L-Lactaldehyde <=> NADH + 2 H+ + L-Lactate | cytosol | 1.2.1.-, 1.2.1.21, 1.2.1.22 | MHH_RS16855 | -
Acetyl phosphate phosphohydrolase | H2O + Acetylphosphate => Phosphate + Acetate + H+ | cytosol | 3.6.1.7 | MHH_RS19070 | -
(S)-Malate:NADP+ oxidoreductase(oxaloacetate-decarboxylating) | NADP + L-Malate => NADPH + CO2 + Pyruvate | cytosol | 1.1.1.40 | MHH_RS22290 | -
(R)-S-Lactoylglutathione hydrolase | H2O + (R)-S-Lactoylglutathione => GSH + H+ + D-Lactate | cytosol | 3.1.2.6 | MHH_RS21665 | -
(R)-S-Lactoylglutathione methylglyoxal-lyase (isomerizing) | (R)-S-Lactoylglutathione <=> GSH + 2-Oxopropanal | cytosol | 4.4.1.5 | MHH_RS27115 | -

Genes: MHH_RS24555, MHH_RS25515, MHH_RS18920, MHH_RS18915, MHH_RS18910, MHH_RS15210, MHH_RS16855, MHH_RS19070, MHH_RS22290, MHH_RS21665, MHH_RS20770, MHH_RS19655, MHH_RS19665, MHH_RS27115

Subsystem: Pyruvate metabolism